One subsystem of AGORA2 Escherichia coli MS 21 1, a genome-scale metabolic model of Escherichia coli MS 21 1, version 2.01: 13 reactions and 23 genes.

1. D-Glutamate hydro-lyase (cyclizing)
   D-Glutamate ⇌ 5-Oxo-D-proline + H2O  (cytosol)
   Genes: HMPREF9530_RS00995

2. glutamate racemase, EC 5.1.1.3
   D-Glutamate ⇌ L-glutamate  (cytosol)
   Genes: 749527.3.1952.peg

3. 4-aminobutyrate transaminase, EC 2.6.1.19
   4-Aminobutanoate + 2-Oxoglutarate ⇌ L-glutamate + Succinic semialdehyde  (cytosol)
   Genes: HMPREF9530_RS00630 or HMPREF9530_RS22965

4. L-Alanine Transaminase, EC 2.6.1.2
   2-Oxoglutarate + L-alanine ⇌ L-glutamate + Pyruvate  (cytosol)
   Genes: 749527.3.1815.peg

5. ATP:L-glutamate 1-phosphotransferase
   ATP + L-glutamate + H+ ⇌ ADP + L-Glutamyl 1-phosphate  (cytosol)
   Genes: WP_000111269.1 or HMPREF9530_RS20530

6. Glutamine Synthetase, EC 6.3.1.2
   ATP + L-glutamate + Ammonium → ADP + L-glutamine + H+ + phosphate  (cytosol)
   Genes: 749527.3.1929_18.peg

7. glutaminase, EC 1.4.1.13, 1.4.7.1, 3.5.1.2, 3.5.1.38, 4.3.3.6, 6.3.4.2, 6.3.5.2, 6.3.5.4, 6.3.5.5
   L-glutamine + H2O → L-glutamate + Ammonium  (cytosol)
   Genes: 749527.3.4604.peg or 749527.3.5013.peg

8. Glutamate Decarboxylase, EC 4.1.1.15
   L-glutamate + H+ → 4-Aminobutanoate + CO2  (cytosol)
   Genes: (HMPREF9530_RS04090 or HMPREF9530_RS17525) or (WP_001295380.1 or WP_000978648.1 or WP_000671167.1 or HMPREF9530_RS16600)

9. glutamate dehydrogenase (NADP), EC 1.4.1.4
   L-glutamate + H2O + NADP+ ⇌ 2-Oxoglutarate + H+ + NADPH + Ammonium  (cytosol)
   Genes: 749527.3.3668_8.peg

10. L-Glutamate:NADP+ oxidoreductase (transaminating), EC 1.4.1.13
   2 L-glutamate + NADP+ ⇌ 2-Oxoglutarate + L-glutamine + H+ + NADPH  (cytosol)
   Genes: HMPREF9530_RS12050 and (HMPREF9530_RS00935 or HMPREF9530_RS12045)

11. glutamate synthase (NADH2), EC 1.4.1.13
   2-Oxoglutarate + L-glutamine + H+ + NADH → 2 L-glutamate + NAD+  (cytosol)
   Genes: 749527.3.2857_1.peg or 749527.3.2858_2.peg

12. 1-pyrroline-5-carboxylate dehydrogenase, EC 1.5.1.12
   1-Pyrroline-5-carboxylate + 2 H2O + NAD+ → L-glutamate + H+ + NADH  (cytosol)
   Genes: HMPREF9530_RS14115

13. 1-pyrroline-5-carboxylate dehydrogenase, EC 1.5.1.12
   L-Glutamate 5-semialdehyde + H2O + NAD+ → L-glutamate + 2 H+ + NADH  (cytosol)
   Genes: HMPREF9530_RS14115

Subsystem: Glutamate metabolism